A KEGG organism pathway
Organism: Bacillus cereus ATCC 14579 (Prokaryotes > Bacteria > Bacilli > Bacillus)
The steps and any description are KEGG's general ones. This genome's genes are matched to them by orthology.

## Reaction sequence 1
1. Acetyl-CoA + Oxaloacetate <=> Citrate. Citrate + CoA <=> Acetyl-CoA + H2O + Oxaloacetate (R00351, EC 2.3.3.1, 2.3.3.5). Catalysed by citrate synthase: BC2285; 2-methylcitrate synthase: BC4594.
2. Citrate <=> Isocitrate. Citrate <=> cis-Aconitate + H2O (R01325, EC 4.2.1.3). Catalysed by aconitate hydratase A / 2-methylisocitrate dehydratase: BC3616. Then: Isocitrate <=> cis-Aconitate + H2O (R01900, EC 4.2.1.3). Catalysed by aconitate hydratase A / 2-methylisocitrate dehydratase: BC3616. Alternatively: Citrate <=> Isocitrate (R01324, EC 4.2.1.3). Catalysed by aconitate hydratase A / 2-methylisocitrate dehydratase: BC3616.
3. Isocitrate => 2-Oxoglutarate. Isocitrate + NADP+ <=> Oxalosuccinate + NADPH + H+ (R01899, EC 1.1.1.42). Catalysed by isocitrate dehydrogenase: BC4593. Then: Oxalosuccinate <=> 2-Oxoglutarate + CO2 (R00268, EC 1.1.1.42). Catalysed by isocitrate dehydrogenase: BC4593. Alternatively: Isocitrate + NADP+ <=> 2-Oxoglutarate + CO2 + NADPH + H+ (R00267, EC 1.1.1.42). Catalysed by isocitrate dehydrogenase: BC4593.
4. 2-Oxoglutarate + Enzyme N6-(lipoyl)lysine => [Dihydrolipoyllysine-residue succinyltransferase] S-succinyldihydrolipoyllysine. 2-Oxoglutarate + Thiamin diphosphate <=> 3-Carboxy-1-hydroxypropyl-ThPP + CO2 (R00621, EC 1.2.4.2). Catalysed by 2-oxoglutarate dehydrogenase E1 component: BC1252. Then: 3-Carboxy-1-hydroxypropyl-ThPP + Enzyme N6-(lipoyl)lysine <=> [Dihydrolipoyllysine-residue succinyltransferase] S-succinyldihydrolipoyllysine + Thiamin diphosphate (R03316, EC 1.2.4.2). Catalysed by 2-oxoglutarate dehydrogenase E1 component: BC1252. Alternatively: 2-Oxoglutarate + Enzyme N6-(lipoyl)lysine <=> [Dihydrolipoyllysine-residue succinyltransferase] S-succinyldihydrolipoyllysine + CO2 (R01700, EC 1.2.4.2). Catalysed by 2-oxoglutarate dehydrogenase E1 component: BC1252.
5. [Dihydrolipoyllysine-residue succinyltransferase] S-succinyldihydrolipoyllysine <=> Succinyl-CoA + Enzyme N6-(dihydrolipoyl)lysine. Succinyl-CoA + Enzyme N6-(dihydrolipoyl)lysine <=> CoA + [Dihydrolipoyllysine-residue succinyltransferase] S-succinyldihydrolipoyllysine (R02570, EC 2.3.1.61). Catalysed by 2-oxoglutarate dehydrogenase E2 component (dihydrolipoamide succinyltransferase): BC1251.
6. Enzyme N6-(dihydrolipoyl)lysine <=> Enzyme N6-(lipoyl)lysine. Enzyme N6-(dihydrolipoyl)lysine + NAD+ <=> Enzyme N6-(lipoyl)lysine + NADH + H+ (R07618, EC 1.8.1.4). Catalysed by dihydrolipoyl dehydrogenase: BC2776, BC3970, BC4160.
  Alternative to steps 4-5: 2-Oxoglutarate <=> Succinyl-CoA. 2 Reduced ferredoxin + Succinyl-CoA + CO2 + 2 H+ <=> 2 Oxidized ferredoxin + 2-Oxoglutarate + CoA (R01197, EC 1.2.7.11, 1.2.7.3). Catalysed by 2-oxoglutarate/2-oxoacid ferredoxin oxidoreductase subunit alpha: BC3774; 2-oxoglutarate/2-oxoacid ferredoxin oxidoreductase subunit beta: BC3773.
7. Succinyl-CoA <=> Succinate. ATP + Succinate + CoA <=> ADP + Orthophosphate + Succinyl-CoA (R00405, EC 6.2.1.5). Catalysed by succinyl-CoA synthetase alpha subunit: BC3833; succinyl-CoA synthetase beta subunit: BC3834. Alternatively: Succinyl-CoA + Acetate <=> Acetyl-CoA + Succinate (R10343, EC 2.8.3.18). Catalysed by succinyl-CoA:acetate CoA-transferase: BC1790.
8. Succinate <=> Fumarate. Quinone + Succinate <=> Hydroquinone + Fumarate (R02164, EC 1.3.5.1). Catalysed by succinate dehydrogenase flavoprotein subunit: BC4517; succinate dehydrogenase iron-sulfur subunit: BC4516; succinate dehydrogenase cytochrome b subunit: BC4518.
9. Fumarate <=> (S)-Malate. (S)-Malate <=> Fumarate + H2O (R01082, EC 4.2.1.2). Catalysed by fumarate hydratase, class I: BC0466; fumarate hydratase, class II: BC1712.
10. (S)-Malate => Oxaloacetate. (S)-Malate + NAD+ <=> Oxaloacetate + NADH + H+ (R00342, EC 1.1.1.37). Catalysed by malate dehydrogenase: BC4592. Alternatively: (S)-Malate + Quinone <=> Oxaloacetate + Hydroquinone (R00361, EC 1.1.5.4). Catalysed by malate dehydrogenase (quinone): BC2959.

## Reaction sequence 2
1. Pyruvate + Thiamin diphosphate => 2-(alpha-Hydroxyethyl)thiamine diphosphate. Pyruvate + Thiamin diphosphate <=> 2-(alpha-Hydroxyethyl)thiamine diphosphate + CO2 (R00014, EC 1.2.4.1). Catalysed by pyruvate dehydrogenase E1 component subunit alpha: BC3973; pyruvate dehydrogenase E1 component subunit beta: BC3972.
2. 2-(alpha-Hydroxyethyl)thiamine diphosphate + Enzyme N6-(lipoyl)lysine <=> [Dihydrolipoyllysine-residue acetyltransferase] S-acetyldihydrolipoyllysine + Thiamin diphosphate (R03270, EC 1.2.4.1). Catalysed by pyruvate dehydrogenase E1 component subunit alpha: BC3973; pyruvate dehydrogenase E1 component subunit beta: BC3972.
3. [Dihydrolipoyllysine-residue acetyltransferase] S-acetyldihydrolipoyllysine <=> Acetyl-CoA + Enzyme N6-(dihydrolipoyl)lysine. Acetyl-CoA + Enzyme N6-(dihydrolipoyl)lysine <=> CoA + [Dihydrolipoyllysine-residue acetyltransferase] S-acetyldihydrolipoyllysine (R02569, EC 2.3.1.12). Catalysed by pyruvate dehydrogenase E2 component (dihydrolipoyllysine-residue acetyltransferase): BC2777, BC3971.
  Alternative to steps 1-3: Pyruvate => Acetyl-CoA. Pyruvate + CoA + NAD+ <=> Acetyl-CoA + CO2 + NADH + H+ (R00209, EC 1.2.1.104). Catalysed by pyruvate dehydrogenase E1 component subunit alpha: BC3973; pyruvate dehydrogenase E1 component subunit beta: BC3972; dihydrolipoyl dehydrogenase: BC2776, BC3970, BC4160; pyruvate dehydrogenase E2 component (dihydrolipoyllysine-residue acetyltransferase): BC2777, BC3971. Alternatively: 2 Reduced ferredoxin + Acetyl-CoA + CO2 + 2 H+ <=> 2 Oxidized ferredoxin + Pyruvate + CoA (R01196, EC 1.2.7.11). Catalysed by 2-oxoglutarate/2-oxoacid ferredoxin oxidoreductase subunit alpha: BC3774; 2-oxoglutarate/2-oxoacid ferredoxin oxidoreductase subunit beta: BC3773.
4. Enzyme N6-(dihydrolipoyl)lysine <=> Enzyme N6-(lipoyl)lysine. Reaction R07618 (BC2776, BC3970, BC4160), as in step 6 of reaction sequence 1.

## Further reactions
  Oxaloacetate => Phosphoenolpyruvate. ATP + Oxaloacetate <=> ADP + Phosphoenolpyruvate + CO2 (R00341, EC 4.1.1.49). Catalysed by phosphoenolpyruvate carboxykinase (ATP): BC4762.
  Pyruvate => Oxaloacetate. ATP + Pyruvate + HCO3- <=> ADP + Orthophosphate + Oxaloacetate (R00344, EC 6.4.1.1). Catalysed by pyruvate carboxylase: BC3947.

This pathway is Citrate cycle (TCA cycle) - Bacillus cereus ATCC 14579.
KEGG pathway bce00020
Class: Metabolism > Carbohydrate metabolism

## Modules complete in this genome
  Citrate cycle, first carbon oxidation, oxaloacetate => 2-oxoglutarate (M00010)
  Citrate cycle, second carbon oxidation, 2-oxoglutarate => oxaloacetate (M00011)
  Citrate cycle (TCA cycle, Krebs cycle) (M00009)
  Pyruvate oxidation, pyruvate => acetyl-CoA (M00307)
  Methylcitrate cycle (M00982)
